Folate biosynthesis in an organism or community that the file does not name
Subsystem of S92_minglc_871_04-11-2021 (andreas-wagner-uzh/community-assembly-2022), a genome-scale metabolic model of an organism or community that the file does not name. It holds 4 reactions.
The model file names no subsystems; reactions are grouped by the subsystem or pathway that their identifiers have in BiGG, VMH, KEGG or MetaCyc, so a group may be only a fragment of its pathway.

1. 2-Amino-4-hydroxy-6-(erythro-1,2,3-trihydroxypropyl)
   2,5-Diamino-6-(5'-triphosphoryl-3',4'-trihydroxy-2'-oxopentyl)- amino-4-oxopyrimidine => H2O + ahdt  (cytosol)

2. 2-Amino-4-hydroxy-6-(erythro-1,2,3-trihydroxypropyl)
   3 H2O + ahdt => 3 Phosphate + dhnpt  (cytosol)

3. 2-Amino-4-hydroxy-6-(D-erythro-1,2,3-trihydroxypropyl)-7,8-
   dhnpt => gcald + 6-hydroxymethyl dihydropterin  (cytosol)

4. 2-Amino-4-hydroxy-6-hydroxymethyl-7,8-dihydropteridine:4-
   4abz + 6-hydroxymethyl dihydropterin => H2O + dhpt  (cytosol)